Pyrimidine metabolism in Veillonella parvula
Subsystem of 29466.62 (emmamglass/PATHGENN), a genome-scale metabolic model of Veillonella parvula. It holds 54 reactions and 42 genes.
The model file names no subsystems; reactions are grouped by the subsystem or pathway that their identifiers have in BiGG, VMH, KEGG or MetaCyc, so a group may be only a fragment of its pathway.
Identifiers like nfn:NFRAN_0219 are KEGG genes, often of other species, which seem to stand in for this genome's matching genes.

- (2Z)-3-(carbamoylamino)prop-2-eneperoxoic acid + H2O <-> (2Z)-3-aminoprop-2-eneperoxoic acid + Carbamate + H+ in the cytosol. (Z)-3-ureidoacrylate-peracid amidohydrolase (EC 3.5.1.-, 3.5.1.110), encoded by nfn:NFRAN_0219.
- (2Z)-3-(carbamoylamino)prop-2-enoate + H2O -> (2Z)-3-aminoprop-2-enoate + H+ + Carbamate in the cytosol. Ureidoacrylate Amidohydrolase (EC 3.5.1.110), encoded by nfn:NFRAN_0219.
- dCMP + H2O -> Deoxycytidine + Phosphate in the cytosol. 5'-Nucleotidase (Dcmp) (EC 3.1.3.-, 3.1.3.5), encoded by plw:D5F53_27860 or vpr:Vpar_1049 or lys:LBYS11_07040 or bana:BARAN1_0251 or vpr:Vpar_0282 or bpf:BpOF4_05935.
- H2O + H+ + Deoxycytidine <-> NH3 + Deoxyuridine in the cytosol. Deoxycytidine aminohydrolase (EC 3.5.4.14, 3.5.4.5), encoded by vpr:Vpar_0409.
- Phosphate + Deoxyuridine <-> Uracil + deoxyribose-1-phosphate in the cytosol. deoxyuridine:orthophosphate 2-deoxy-D-ribosyltransferase (EC 2.4.2.1, 2.4.2.23, 2.4.2.3), encoded by vpr:Vpar_0408.
- Uracil + PRPP -> UMP + PPi + H+ in the cytosol. UMP diphosphorylase (EC 2.4.2.9), encoded by vpr:Vpar_1092 or vpr:Vpar_1234.
- H2O + UMP -> Uridine + Phosphate in the cytosol. Rxnqt-4150 (EC 3.1.3.5), encoded by plw:D5F53_27860 or vpr:Vpar_1049 or lys:LBYS11_07040 or bana:BARAN1_0251 or bpf:BpOF4_05935.
- H2O + H+ + Cytidine <-> NH3 + Uridine in the cytosol. Cytidine Deaminase (EC 3.5.4.5), encoded by vpr:Vpar_0409.
- Phosphate + Uridine <-> Uracil + Ribose 1-phosphate in the cytosol. Uridine:Phosphate Alpha-D-Ribosyltransferase (EC 2.4.2.2, 2.4.2.3), encoded by vpr:Vpar_0408.
- Cytosine + Ribose 1-phosphate -> Phosphate + Cytidine in the cytosol. Cytidine:orthophosphate alpha-D-ribosyltransferase (EC 2.4.2.2), encoded by vpr:Vpar_0408.
- TTP + Cytidine -> CMP + H+ + dTDP in the cytosol. dTTP:cytidine 5'-phosphotransferase (EC 2.7.1.48), no gene assigned.
- dTDP + ATP <-> TTP + ADP in the cytosol. Dtdp Phosphotransferase (EC 2.7.4.6), encoded by vpr:Vpar_0902.
- ATP + H+ + dTMP <-> ADP + dTDP in the cytosol. Thymidylate Kinase (EC 2.7.4.12, 2.7.4.13, 2.7.4.9), encoded by vpr:Vpar_0611.
- ATP + H+ + UMP <-> ADP + UDP in the cytosol. Ump Kinase (EC 2.7.4.14, 2.7.4.22, 2.7.4.4), encoded by vpr:Vpar_0858 or vpr:Vpar_0829.
- Phosphate + Thymidine <-> deoxyribose-1-phosphate + Thymine in the cytosol. Thymidine:Phosphate Deoxy-Alpha-D-Ribosyltransferase (EC 2.4.2.2, 2.4.2.4), encoded by vpr:Vpar_0408.
- 5-Methylcytosine + H2O + H+ <-> Thymine + NH3 in the cytosol. 5-Methylcytosine aminohydrolase (EC 3.5.4.1), encoded by loki:Lokiarch_40350.
- 2',3'-Cyclic UMP + H2O <-> 3'-UMP + H+ in the cytosol. 2',3'-Cyclic UMP 3'-nucleotidohydrolase (EC 3.1.4.16), encoded by plw:D5F53_27860 or hli:HLI_15760.
- H2O + 3'-UMP -> Phosphate + Uridine in the cytosol. 3'-nucleotidase (3'-UMP) (EC 3.1.3.6), encoded by plw:D5F53_27860 or hli:HLI_15760.
- H2O + CMP -> Cytidine + Phosphate in the cytosol. Cytidine-5'-Monophosphate Phosphohydrolase (EC 3.1.3.5, 3.1.3.91), encoded by plw:D5F53_27860 or vpr:Vpar_1049 or lys:LBYS11_07040 or bana:BARAN1_0251 or bpf:BpOF4_05935.
- 2',3'-Cyclic CMP + H2O <-> 3'-CMP + H+ in the cytosol. 2',3'-Cyclic CMP 3'-nucleotidohydrolase (EC 3.1.4.16), encoded by plw:D5F53_27860 or hli:HLI_15760.
- H2O + 3'-CMP -> Phosphate + Cytidine in the cytosol. 3'-nucleotidase (3'-cMP) (EC 3.1.3.6), encoded by plw:D5F53_27860 or hli:HLI_15760.
- H2O + UDP-glucose -> 2 H+ + Glucose-1-phosphate + UMP in the cytosol. Udpglucose Pyrophosphohydrolase (EC 3.6.1.45, 3.6.1.8, 3.6.1.9), encoded by hpr:PARA_03980.
- Hydrouracil + H2O <-> H+ + 3-Ureidopropanoate in the cytosol. Dihydropyrimidinase (EC 3.5.2.2), encoded by vpr:Vpar_1266.
- 3-Ureidopropanoate + H2O + 2 H+ -> beta-Alanine + CO2 + NH3 in the cytosol. Beta-ureidopropionase (EC 3.5.1.6), encoded by rbn:RBXJA2T_00395 or vpr:Vpar_0154.
- Dihydrothymine + H2O <-> 3-Ureidoisobutyrate + H+ in the cytosol. 5,6-Dihydrothymine amidohydrolase (EC 3.5.2.2), encoded by vpr:Vpar_1266.
- 3-Ureidoisobutyrate + H2O + 2 H+ -> L-3-Amino-isobutyrate + CO2 + NH3 in the cytosol. 3-Ureidoisobutyrate amidohydrolase (EC 3.5.1.6), encoded by rbn:RBXJA2T_00395 or vpr:Vpar_0154.
- Cytosine + H2O + H+ -> NH3 + Uracil in the cytosol. Cytosine aminohydrolase (EC 3.5.4.1), encoded by loki:Lokiarch_40350.
- Hydracrylic acid + NADP <-> 3-Oxopropanoate + NADPH + H+ in the cytosol. 3-Hydroxypropionate:Nadp+ Oxidoreductase (EC 1.1.1.-, 1.1.1.298), encoded by strn:SNAG_0426.
- Orotidylic acid + H+ -> CO2 + UMP in the cytosol. ODCase (EC 4.1.1.23), encoded by vpr:Vpar_0405.
- ATP + UDP <-> ADP + UTP in the cytosol. ATP:UDP phosphotransferase (EC 2.7.4.6), encoded by vpr:Vpar_0902.
- H2O + ATP + L-Glutamine + UTP -> ADP + Phosphate + L-Glutamate + CTP + 2 H+ in the cytosol. CTP synthase (EC 6.3.4.2), encoded by hhm:BN341_18130 or vpr:Vpar_1584.
- CTP + H2O -> PPi + CMP + 2 H+ in the cytosol. Ctp Diphosphohydrolase (Diphosphate-Forming) (EC 3.6.1.-, 3.6.1.65, 3.6.1.8), encoded by hpr:PARA_03980.
- ATP + CDP <-> ADP + CTP in the cytosol. ATP:CDP phosphotransferase (EC 2.7.4.6), encoded by vpr:Vpar_0902.
- ATP + NH3 + UTP -> ADP + Phosphate + CTP + 2 H+ in the cytosol. Utp:Ammonia Ligase (Adp-Forming) (EC 6.3.4.2), encoded by hhm:BN341_18130 or vpr:Vpar_1584.
- H2O + UTP -> PPi + 2 H+ + UMP in the cytosol. Uridine triphosphate pyrophosphohydrolase (EC 3.6.1.19, 3.6.1.8), encoded by hpr:PARA_03980.
- 2'-Deoxy-5-hydroxymethylcytidine-5'-diphosphate + ATP <-> 2'-Deoxy-5-hydroxymethylcytidine-5'-triphosphate + ADP in the cytosol. Atp:2'-Deoxy-5-Hydroxymethylcytidine-5'-Diphosphate Phosphotransferase (EC 2.7.4.6), encoded by vpr:Vpar_0902.
- H2O + 2 ATP + L-Glutamine + H2CO3 -> 2 ADP + Phosphate + L-Glutamate + 2 H+ + Carbamoylphosphate in the cytosol. CARBPSYN-RXN (EC 6.3.5.5), encoded by vpr:Vpar_0566 or haxi:HAALTHF_04080n or vpr:Vpar_0565.
- L-Aspartate + Carbamoylphosphate -> Phosphate + H+ + N-Carbamoyl-L-aspartate in the cytosol. ASPCARBTRANS-RXN (EC 2.1.3.2), encoded by vpr:Vpar_0563.
- N-Carbamoyl-L-aspartate + H+ <-> S-Dihydroorotate + H2O in the cytosol. Dihydroorotase (EC 3.5.2.3), encoded by vpr:Vpar_0564.
- NAD + S-Dihydroorotate <-> Orotate + NADH + H+ in the cytosol. (S)-Dihydroorotate:Nad+ Oxidoreductase (EC 1.3.1.14, 1.3.3.2), encoded by vpr:Vpar_0568.
- PPi + H+ + Orotidylic acid <-> PRPP + Orotate in the cytosol. OPRT (EC 2.4.2.10), encoded by vpr:Vpar_0404.
- H2O + H+ + dCMP <-> NH3 + dUMP in the cytosol. Dcmp Aminohydrolase (EC 3.5.4.12), encoded by vpr:Vpar_0963.
- dUMP + 5-10-Methylenetetrahydrofolate -> dTMP + Dihydrofolate in the cytosol. 5,10-Methylenetetrahydrofolate:dUMP C-methyltransferase (EC 2.1.1.45), encoded by vpr:Vpar_1385.
- H2O + dTMP -> Thymidine + Phosphate in the cytosol. 5'-nucleotidase (dTMP) (EC 3.1.3.35, 3.1.3.5), encoded by plw:D5F53_27860 or vpr:Vpar_1049 or lys:LBYS11_07040 or bana:BARAN1_0251 or vpr:Vpar_0282 or bpf:BpOF4_05935.
- H2O + dUMP -> Deoxyuridine + Phosphate in the cytosol. 5'-Nucleotidase (Dump) (EC 3.1.3.5), encoded by plw:D5F53_27860 or vpr:Vpar_1049 or lys:LBYS11_07040 or bana:BARAN1_0251 or vpr:Vpar_0282 or bpf:BpOF4_05935.
- ATP + H+ + dUMP <-> ADP + dUDP in the cytosol. ATP:dUMP phosphotransferase (EC 2.7.4.4, 2.7.4.9), encoded by vpr:Vpar_0611.
- UDP + trdrd <-> dUDP + H2O + trdox in the cytosol. 2'-Deoxyuridine 5'-diphosphate:oxidized-thioredoxin (EC 1.17.4.1), encoded by vpr:Vpar_1607 or vpr:Vpar_1606 or roc:HF520_04790.
- ATP + dUDP <-> ADP + dUTP in the cytosol. Dudp Phosphotransferase (EC 2.7.4.6), encoded by vpr:Vpar_0902.
- dUTP + H2O -> PPi + 2 H+ + dUMP in the cytosol. Dutp Pyrophosphatase (EC 3.6.1.19, 3.6.1.23), encoded by gct:GC56T3_0826 or vpr:Vpar_0770 or vpr:Vpar_0436.
- CDP + trdrd <-> dCDP + H2O + trdox in the cytosol. 2'-Deoxycytidine diphosphate:oxidized-thioredoxin 2'-oxidoreductase (EC 1.17.4.1), encoded by vpr:Vpar_1607 or vpr:Vpar_1606 or roc:HF520_04790.
- ATP + dCDP <-> dCTP + ADP in the cytosol. Dcdp Phosphotransferase (EC 2.7.4.6), encoded by vpr:Vpar_0902.
- ATP + H+ + dCMP <-> ADP + dCDP in the cytosol. Cytidylate Kinase (EC 2.7.4.14, 2.7.4.25), encoded by vpr:Vpar_0829.
- NADPH + H+ + trdox <-> NADP + trdrd in the cytosol. Thioredoxin Reductase (Nadph) (EC 1.6.4.5, 1.8.1.9), encoded by tfa:BW733_11380 or mkn:MKAN_27165.
- ATP + CMP + H+ <-> ADP + CDP in the cytosol. Cytidylate Kinase (EC 2.7.4.14, 2.7.4.25), encoded by vpr:Vpar_0829.